A KEGG organism pathway
Organism: Pseudomonas alkylphenolica (Prokaryotes > Bacteria > other Gammaproteobacteria > Pseudomonas)
Derived from the reference map by orthology, which does not show that the pathway is active here.

## Reaction sequence 1
1) Pyruvate => (S)-2-Acetolactate. (S)-2-Acetolactate + CO2 <=> 2 Pyruvate (R00226, EC 2.2.1.6). Catalysed by acetolactate synthase I/II/III large subunit: PSAKL28_07630, PSAKL28_10240, PSAKL28_39280; acetolactate synthase I/III small subunit: PSAKL28_07640.
2) (S)-2-Acetolactate <=> 3-Hydroxy-3-methyl-2-oxobutanoic acid (R05071, EC 1.1.1.86). Catalysed by ketol-acid reductoisomerase: PSAKL28_07650.
3) 3-Hydroxy-3-methyl-2-oxobutanoic acid => (R)-2,3-Dihydroxy-3-methylbutanoate. (R)-2,3-Dihydroxy-3-methylbutanoate + NADP+ <=> 3-Hydroxy-3-methyl-2-oxobutanoic acid + NADPH + H+ (R04440, EC 1.1.1.86). Catalysed by ketol-acid reductoisomerase: PSAKL28_07650.
Alternative to steps 2-3: (S)-2-Acetolactate => (R)-2,3-Dihydroxy-3-methylbutanoate. (R)-2,3-Dihydroxy-3-methylbutanoate + NADP+ <=> (S)-2-Acetolactate + NADPH + H+ (R04439, EC 1.1.1.86). Catalysed by ketol-acid reductoisomerase: PSAKL28_07650.
4) (R)-2,3-Dihydroxy-3-methylbutanoate => 3-Methyl-2-oxobutanoic acid. (R)-2,3-Dihydroxy-3-methylbutanoate <=> 3-Methyl-2-oxobutanoic acid + H2O (R04441, EC 4.2.1.9). Catalysed by dihydroxy-acid dehydratase: PSAKL28_50230.
5) 3-Methyl-2-oxobutanoic acid <=> L-Valine. L-Valine + 2-Oxoglutarate <=> 3-Methyl-2-oxobutanoic acid + L-Glutamate (R01214, EC 2.6.1.42). Catalysed by branched-chain amino acid aminotransferase: PSAKL28_18060.
6) New starting compound: 2-Oxobutanoate => (S)-2-Aceto-2-hydroxybutanoate. Pyruvate + 2-Oxobutanoate <=> (S)-2-Aceto-2-hydroxybutanoate + CO2 (R08648, EC 2.2.1.6). Catalysed by acetolactate synthase I/II/III large subunit: PSAKL28_07630, PSAKL28_10240, PSAKL28_39280; acetolactate synthase I/III small subunit: PSAKL28_07640.
7) (S)-2-Aceto-2-hydroxybutanoate <=> (R)-3-Hydroxy-3-methyl-2-oxopentanoate (R05069, EC 1.1.1.86). Catalysed by ketol-acid reductoisomerase: PSAKL28_07650.
8) (R)-3-Hydroxy-3-methyl-2-oxopentanoate => (R)-2,3-Dihydroxy-3-methylpentanoate. (R)-2,3-Dihydroxy-3-methylpentanoate + NADP+ <=> (R)-3-Hydroxy-3-methyl-2-oxopentanoate + NADPH + H+ (R05068, EC 1.1.1.86). Catalysed by ketol-acid reductoisomerase: PSAKL28_07650.
9) (R)-2,3-Dihydroxy-3-methylpentanoate => (S)-3-Methyl-2-oxopentanoic acid. (R)-2,3-Dihydroxy-3-methylpentanoate <=> (S)-3-Methyl-2-oxopentanoic acid + H2O (R05070, EC 4.2.1.9). Catalysed by dihydroxy-acid dehydratase: PSAKL28_50230.
10) (S)-3-Methyl-2-oxopentanoic acid <=> L-Isoleucine. L-Isoleucine + 2-Oxoglutarate <=> (S)-3-Methyl-2-oxopentanoic acid + L-Glutamate (R02199, EC 2.6.1.42). Catalysed by branched-chain amino acid aminotransferase: PSAKL28_18060.

## Reaction sequence 2
1) L-Aspartate => 4-Phospho-L-aspartate. ATP + L-Aspartate <=> ADP + 4-Phospho-L-aspartate (R00480, EC 2.7.2.4). Catalysed by aspartate kinase: PSAKL28_38130.
2) 4-Phospho-L-aspartate => L-Aspartate 4-semialdehyde. L-Aspartate 4-semialdehyde + Orthophosphate + NADP+ <=> 4-Phospho-L-aspartate + NADPH + H+ (R02291, EC 1.2.1.11). Catalysed by aspartate-semialdehyde dehydrogenase: PSAKL28_15220.
3) L-Aspartate 4-semialdehyde => (2S,4S)-4-Hydroxy-2,3,4,5-tetrahydrodipicolinate. L-Aspartate 4-semialdehyde + Pyruvate <=> (2S,4S)-4-Hydroxy-2,3,4,5-tetrahydrodipicolinate + H2O (R10147, EC 4.3.3.7). Catalysed by 4-hydroxy-tetrahydrodipicolinate synthase: PSAKL28_21770, PSAKL28_40130.
4) (2S,4S)-4-Hydroxy-2,3,4,5-tetrahydrodipicolinate => 2,3,4,5-Tetrahydrodipicolinate. 2,3,4,5-Tetrahydrodipicolinate + NAD+ + H2O <=> (2S,4S)-4-Hydroxy-2,3,4,5-tetrahydrodipicolinate + NADH + H+ (R04198, EC 1.17.1.8). Catalysed by 4-hydroxy-tetrahydrodipicolinate reductase: PSAKL28_07190. Alternatively: 2,3,4,5-Tetrahydrodipicolinate + NADP+ + H2O <=> (2S,4S)-4-Hydroxy-2,3,4,5-tetrahydrodipicolinate + NADPH + H+ (R04199, EC 1.17.1.8). Catalysed by 4-hydroxy-tetrahydrodipicolinate reductase: PSAKL28_07190.
5) 2,3,4,5-Tetrahydrodipicolinate => N-Succinyl-2-L-amino-6-oxoheptanedioate. Succinyl-CoA + 2,3,4,5-Tetrahydrodipicolinate + H2O <=> CoA + N-Succinyl-2-L-amino-6-oxoheptanedioate (R04365, EC 2.3.1.117). Catalysed by 2,3,4,5-tetrahydropyridine-2,6-dicarboxylate N-succinyltransferase: PSAKL28_41170.
6) N-Succinyl-2-L-amino-6-oxoheptanedioate => N-Succinyl-LL-2,6-diaminoheptanedioate. N-Succinyl-LL-2,6-diaminoheptanedioate + 2-Oxoglutarate <=> N-Succinyl-2-L-amino-6-oxoheptanedioate + L-Glutamate (R04475, EC 2.6.1.17). Catalysed by acetylornithine/N-succinyldiaminopimelate aminotransferase: PSAKL28_04070; N-succinyldiaminopimelate aminotransferase: PSAKL28_41130.
7) N-Succinyl-LL-2,6-diaminoheptanedioate => LL-2,6-Diaminoheptanedioate. N-Succinyl-LL-2,6-diaminoheptanedioate + H2O <=> Succinate + LL-2,6-Diaminoheptanedioate (R02734, EC 3.5.1.18). Catalysed by succinyl-diaminopimelate desuccinylase: PSAKL28_41220.
8) LL-2,6-Diaminoheptanedioate <=> meso-2,6-Diaminoheptanedioate (R02735, EC 5.1.1.7). Catalysed by diaminopimelate epimerase: PSAKL28_51010.
9) meso-2,6-Diaminoheptanedioate => L-Lysine. meso-2,6-Diaminoheptanedioate <=> L-Lysine + CO2 (R00451, EC 4.1.1.20). Catalysed by diaminopimelate decarboxylase: PSAKL28_23150, PSAKL28_51000.

## Reaction sequence 3
1) Phosphoenolpyruvate + D-Erythrose 4-phosphate => 2-Dehydro-3-deoxy-D-arabino-heptonate 7-phosphate. Phosphoenolpyruvate + D-Erythrose 4-phosphate + H2O <=> 2-Dehydro-3-deoxy-D-arabino-heptonate 7-phosphate + Orthophosphate (R01826, EC 2.5.1.54). Catalysed by 3-deoxy-7-phosphoheptulonate synthase: PSAKL28_14540, PSAKL28_17680, PSAKL28_26750.
2) 2-Dehydro-3-deoxy-D-arabino-heptonate 7-phosphate => 3-Dehydroquinate. 2-Dehydro-3-deoxy-D-arabino-heptonate 7-phosphate <=> 3-Dehydroquinate + Orthophosphate (R03083, EC 4.2.3.4). Catalysed by 3-dehydroquinate synthase: PSAKL28_49680.
3) 3-Dehydroquinate => 3-Dehydroshikimate. 3-Dehydroquinate <=> 3-Dehydroshikimate + H2O (R03084, EC 4.2.1.10). Catalysed by 3-dehydroquinate dehydratase II: PSAKL28_32030, PSAKL28_47150.
4) 3-Dehydroshikimate => Shikimate. Shikimate + NADP+ <=> 3-Dehydroshikimate + NADPH + H+ (R02413, EC 1.1.1.25). Catalysed by shikimate dehydrogenase: PSAKL28_00610.
5) Shikimate => Shikimate 3-phosphate. ATP + Shikimate <=> ADP + Shikimate 3-phosphate (R02412, EC 2.7.1.71). Catalysed by shikimate kinase: PSAKL28_49690.
6) Shikimate 3-phosphate => 5-O-(1-Carboxyvinyl)-3-phosphoshikimate. Phosphoenolpyruvate + Shikimate 3-phosphate <=> Orthophosphate + 5-O-(1-Carboxyvinyl)-3-phosphoshikimate (R03460, EC 2.5.1.19). Catalysed by cyclohexadieny/prephenate dehydrogenase / 3-phosphoshikimate 1-carboxyvinyltransferase: PSAKL28_13800.
7) 5-O-(1-Carboxyvinyl)-3-phosphoshikimate => Chorismate. 5-O-(1-Carboxyvinyl)-3-phosphoshikimate <=> Chorismate + Orthophosphate (R01714, EC 4.2.3.5). Catalysed by chorismate synthase: PSAKL28_14200.

## Reaction sequence 4 (genes listed for only part of it)
1) 5-Phospho-alpha-D-ribose 1-diphosphate => 1-(5-Phospho-D-ribosyl)-ATP. 1-(5-Phospho-D-ribosyl)-ATP + Diphosphate <=> ATP + 5-Phospho-alpha-D-ribose 1-diphosphate (R01071, EC 2.4.2.17). Catalysed by ATP phosphoribosyltransferase: PSAKL28_42750; ATP phosphoribosyltransferase regulatory subunit: PSAKL28_47880.
2) 1-(5-Phospho-D-ribosyl)-ATP => Phosphoribosyl-AMP. 1-(5-Phospho-D-ribosyl)-ATP + H2O <=> Phosphoribosyl-AMP + Diphosphate (R04035, EC 3.6.1.31). Catalysed by phosphoribosyl-ATP pyrophosphohydrolase: PSAKL28_49070.
3) Phosphoribosyl-AMP => 5-(5-Phospho-D-ribosylaminoformimino)-1-(5-phosphoribosyl)-imidazole-4-carboxamide. Phosphoribosyl-AMP + H2O <=> 5-(5-Phospho-D-ribosylaminoformimino)-1-(5-phosphoribosyl)-imidazole-4-carboxamide (R04037, EC 3.5.4.19). Catalysed by phosphoribosyl-AMP cyclohydrolase: PSAKL28_49060.
4) 5-(5-Phospho-D-ribosylaminoformimino)-1-(5-phosphoribosyl)-imidazole-4-carboxamide <=> N-(5'-Phospho-D-1'-ribulosylformimino)-5-amino-1-(5''-phospho-D-ribosyl)-4-imidazolecarboxamide (R04640, EC 5.3.1.16). Catalysed by phosphoribosylformimino-5-aminoimidazole carboxamide ribotide isomerase: PSAKL28_03240.
5) N-(5'-Phospho-D-1'-ribulosylformimino)-5-amino-1-(5''-phospho-D-ribosyl)-4-imidazolecarboxamide => D-erythro-1-(Imidazol-4-yl)glycerol 3-phosphate. N-(5'-Phospho-D-1'-ribulosylformimino)-5-amino-1-(5''-phospho-D-ribosyl)-4-imidazolecarboxamide + L-Glutamine <=> D-erythro-1-(Imidazol-4-yl)glycerol 3-phosphate + 1-(5'-Phosphoribosyl)-5-amino-4-imidazolecarboxamide + L-Glutamate (R04558, EC 4.3.2.10). Catalysed by imidazole glycerol-phosphate synthase subunit HisF: PSAKL28_03250; imidazole glycerol-phosphate synthase subunit HisH: PSAKL28_03220.
6) D-erythro-1-(Imidazol-4-yl)glycerol 3-phosphate => 3-(Imidazol-4-yl)-2-oxopropyl phosphate. D-erythro-1-(Imidazol-4-yl)glycerol 3-phosphate <=> 3-(Imidazol-4-yl)-2-oxopropyl phosphate + H2O (R03457, EC 4.2.1.19). Catalysed by imidazoleglycerol-phosphate dehydratase: PSAKL28_03210.
7) 3-(Imidazol-4-yl)-2-oxopropyl phosphate => L-Histidinol phosphate. L-Histidinol phosphate + 2-Oxoglutarate <=> 3-(Imidazol-4-yl)-2-oxopropyl phosphate + L-Glutamate (R03243, EC 2.6.1.9). Catalysed by histidinol-phosphate aminotransferase: PSAKL28_42730.
8) L-Histidinol phosphate => L-Histidinol. Reaction R03013. No gene is listed for this step.
9) L-Histidinol => L-Histidinal. L-Histidinol + NAD+ <=> L-Histidinal + NADH + H+ (R03012, EC 1.1.1.23). Catalysed by histidinol dehydrogenase: PSAKL28_42740.
10) L-Histidinal => L-Histidine. L-Histidinal + H2O + NAD+ <=> L-Histidine + NADH + H+ (R01163, EC 1.1.1.23). Catalysed by histidinol dehydrogenase: PSAKL28_42740.

## Reaction sequence 5
1) Chorismate => Anthranilate. Chorismate + Ammonia <=> Anthranilate + Pyruvate + H2O (R00985, EC 4.1.3.27). Catalysed by anthranilate synthase component I: PSAKL28_04560; anthranilate synthase component II: PSAKL28_04590. Alternatively: Chorismate + L-Glutamine <=> Anthranilate + Pyruvate + L-Glutamate (R00986, EC 4.1.3.27). Catalysed by anthranilate synthase component I: PSAKL28_04560; anthranilate synthase component II: PSAKL28_04590.
2) Anthranilate => N-(5-Phospho-D-ribosyl)anthranilate. N-(5-Phospho-D-ribosyl)anthranilate + Diphosphate <=> Anthranilate + 5-Phospho-alpha-D-ribose 1-diphosphate (R01073, EC 2.4.2.18). Catalysed by anthranilate phosphoribosyltransferase: PSAKL28_04600.
3) N-(5-Phospho-D-ribosyl)anthranilate <=> 1-(2-Carboxyphenylamino)-1-deoxy-D-ribulose 5-phosphate (R03509, EC 5.3.1.24). Catalysed by phosphoribosylanthranilate isomerase: PSAKL28_15260.
4) 1-(2-Carboxyphenylamino)-1-deoxy-D-ribulose 5-phosphate => Indoleglycerol phosphate. 1-(2-Carboxyphenylamino)-1-deoxy-D-ribulose 5-phosphate <=> Indoleglycerol phosphate + CO2 + H2O (R03508, EC 4.1.1.48). Catalysed by indole-3-glycerol phosphate synthase: PSAKL28_04610.
5) Indoleglycerol phosphate => L-Tryptophan. L-Serine + Indoleglycerol phosphate <=> L-Tryptophan + D-Glyceraldehyde 3-phosphate + H2O (R02722, EC 4.2.1.20). Catalysed by tryptophan synthase alpha chain: PSAKL28_00670; tryptophan synthase beta chain: PSAKL28_00680.

## Reaction sequence 6
1) L-Glutamate => N-Acetyl-L-glutamate. Acetyl-CoA + L-Glutamate <=> CoA + N-Acetyl-L-glutamate (R00259, EC 2.3.1.1). Catalysed by glutamate N-acetyltransferase / amino-acid N-acetyltransferase: PSAKL28_09350; amino-acid N-acetyltransferase: PSAKL28_50380.
2) N-Acetyl-L-glutamate => N-Acetyl-L-glutamate 5-phosphate. ATP + N-Acetyl-L-glutamate <=> ADP + N-Acetyl-L-glutamate 5-phosphate (R02649, EC 2.7.2.8). Catalysed by acetylglutamate kinase: PSAKL28_51520.
3) N-Acetyl-L-glutamate 5-phosphate => N-Acetyl-L-glutamate 5-semialdehyde. N-Acetyl-L-glutamate 5-semialdehyde + Orthophosphate + NADP+ <=> N-Acetyl-L-glutamate 5-phosphate + NADPH + H+ (R03443, EC 1.2.1.38). Catalysed by N-acetyl-gamma-glutamyl-phosphate reductase: PSAKL28_04720, PSAKL28_20660.
4) N-Acetyl-L-glutamate 5-semialdehyde => N-Acetylornithine. N-Acetylornithine + 2-Oxoglutarate <=> N-Acetyl-L-glutamate 5-semialdehyde + L-Glutamate (R02283, EC 2.6.1.11). Catalysed by acetylornithine/N-succinyldiaminopimelate aminotransferase: PSAKL28_04070.
5) N-Acetylornithine => L-Ornithine. N-Acetylornithine + H2O <=> Acetate + L-Ornithine (R00669, EC 3.5.1.16). Catalysed by acetylornithine deacetylase: PSAKL28_26520, PSAKL28_50390. Alternatively: N-Acetylornithine + L-Glutamate <=> L-Ornithine + N-Acetyl-L-glutamate (R02282, EC 2.3.1.35). Catalysed by glutamate N-acetyltransferase / amino-acid N-acetyltransferase: PSAKL28_09350.

## Reaction sequence 7
1) Glycerone phosphate <=> D-Glyceraldehyde 3-phosphate. D-Glyceraldehyde 3-phosphate <=> Glycerone phosphate (R01015, EC 5.3.1.1). Catalysed by triosephosphate isomerase (TIM): PSAKL28_07290.
2) D-Glyceraldehyde 3-phosphate <=> 3-Phospho-D-glyceroyl phosphate. D-Glyceraldehyde 3-phosphate + Orthophosphate + NAD+ <=> 3-Phospho-D-glyceroyl phosphate + NADH + H+ (R01061, EC 1.2.1.12). Catalysed by glyceraldehyde 3-phosphate dehydrogenase (phosphorylating): PSAKL28_16500, PSAKL28_42380.
3) 3-Phospho-D-glyceroyl phosphate <=> 3-Phospho-D-glycerate. ATP + 3-Phospho-D-glycerate <=> ADP + 3-Phospho-D-glyceroyl phosphate (R01512, EC 2.7.2.3). Catalysed by phosphoglycerate kinase: PSAKL28_48560.
4) 3-Phospho-D-glycerate <=> 2-Phospho-D-glycerate. 2-Phospho-D-glycerate <=> 3-Phospho-D-glycerate (R01518, EC 5.4.2.12). Catalysed by 2,3-bisphosphoglycerate-independent phosphoglycerate mutase: PSAKL28_49460.
5) 2-Phospho-D-glycerate <=> Phosphoenolpyruvate. 2-Phospho-D-glycerate <=> Phosphoenolpyruvate + H2O (R00658, EC 4.2.1.11). Catalysed by enolase 1/2/3: PSAKL28_40900.
6) Phosphoenolpyruvate => Pyruvate. ATP + Pyruvate <=> ADP + Phosphoenolpyruvate (R00200, EC 2.7.1.40). Catalysed by pyruvate kinase: PSAKL28_09820, PSAKL28_36930.

## Reaction sequence 8
1) L-Aspartate => 4-Phospho-L-aspartate. Reaction R00480 (PSAKL28_38130), as in step 1 of reaction sequence 2.
2) 4-Phospho-L-aspartate => L-Aspartate 4-semialdehyde. Reaction R02291 (PSAKL28_15220), as in step 2 of reaction sequence 2.
3) L-Aspartate 4-semialdehyde => L-Homoserine. L-Homoserine + NAD+ <=> L-Aspartate 4-semialdehyde + NADH + H+ (R01773, EC 1.1.1.3). Catalysed by homoserine dehydrogenase: PSAKL28_41740. Alternatively: L-Homoserine + NADP+ <=> L-Aspartate 4-semialdehyde + NADPH + H+ (R01775, EC 1.1.1.3). Catalysed by homoserine dehydrogenase: PSAKL28_41740.
4) L-Homoserine => O-Phospho-L-homoserine. ATP + L-Homoserine <=> ADP + O-Phospho-L-homoserine (R01771, EC 2.7.1.39). Catalysed by phosphoserine / homoserine phosphotransferase: PSAKL28_17770; homoserine kinase type II: PSAKL28_01040.
5) O-Phospho-L-homoserine => L-Threonine. O-Phospho-L-homoserine + H2O <=> L-Threonine + Orthophosphate (R01466, EC 4.2.3.1). Catalysed by threonine synthase: PSAKL28_41730.

## Reaction sequence 9
1) D-Fructose 6-phosphate + D-Glyceraldehyde 3-phosphate <=> D-Erythrose 4-phosphate + D-Xylulose 5-phosphate (R01067, EC 2.2.1.1). Catalysed by transketolase: PSAKL28_48580.
2) D-Erythrose 4-phosphate + D-Fructose 6-phosphate <=> Sedoheptulose 7-phosphate + D-Glyceraldehyde 3-phosphate. Sedoheptulose 7-phosphate + D-Glyceraldehyde 3-phosphate <=> D-Erythrose 4-phosphate + D-Fructose 6-phosphate (R08575, EC 2.2.1.2). Catalysed by transaldolase: PSAKL28_16680.
3) Sedoheptulose 7-phosphate + D-Glyceraldehyde 3-phosphate <=> D-Ribose 5-phosphate + D-Xylulose 5-phosphate (R01641, EC 2.2.1.1). Catalysed by transketolase: PSAKL28_48580.
4) D-Xylulose 5-phosphate <=> D-Ribulose 5-phosphate. D-Ribulose 5-phosphate <=> D-Xylulose 5-phosphate (R01529, EC 5.1.3.1). Catalysed by ribulose-phosphate 3-epimerase: PSAKL28_04540, PSAKL28_23180.
5) D-Ribulose 5-phosphate <=> D-Ribose 5-phosphate. D-Ribose 5-phosphate <=> D-Ribulose 5-phosphate (R01056, EC 5.3.1.6). Catalysed by ribose 5-phosphate isomerase A: PSAKL28_02110.

## Reaction sequence 10
1) 3-Phospho-D-glycerate <=> 3-Phosphonooxypyruvate. 3-Phospho-D-glycerate + NAD+ <=> 3-Phosphonooxypyruvate + NADH + H+ (R01513, EC 1.1.1.95). Catalysed by D-3-phosphoglycerate dehydrogenase / 2-oxoglutarate reductase: PSAKL28_02060.
2) 3-Phosphonooxypyruvate <=> O-Phospho-L-serine. O-Phospho-L-serine + 2-Oxoglutarate <=> 3-Phosphonooxypyruvate + L-Glutamate (R04173, EC 2.6.1.52). Catalysed by phosphoserine aminotransferase: PSAKL28_13780.
3) O-Phospho-L-serine => L-Serine. O-Phospho-L-serine + H2O <=> L-Serine + Orthophosphate (R00582, EC 3.1.3.3). Catalysed by phosphoserine phosphatase: PSAKL28_48080; phosphoserine / homoserine phosphotransferase: PSAKL28_17770.

## Reaction sequence 11
1) Chorismate <=> Prephenate (R01715, EC 5.4.99.5). Catalysed by chorismate mutase / prephenate dehydratase: PSAKL28_13790.
2) Prephenate => Phenylpyruvate. Prephenate <=> Phenylpyruvate + H2O + CO2 (R01373, EC 4.2.1.51). Catalysed by chorismate mutase / prephenate dehydratase: PSAKL28_13790.
3) Phenylpyruvate => L-Phenylalanine. L-Phenylalanine + 2-Oxoglutarate <=> Phenylpyruvate + L-Glutamate (R00694, EC 2.6.1.1, 2.6.1.57, 2.6.1.9). Catalysed by aspartate aminotransferase: PSAKL28_38330; histidinol-phosphate aminotransferase: PSAKL28_42730; aromatic-amino-acid transaminase: PSAKL28_15060, PSAKL28_27750.

## Reaction sequence 12
1) Chorismate => Prephenate. Reaction R01715 (PSAKL28_13790), as in step 1 of reaction sequence 11.
2) Prephenate => L-Arogenate. Oxaloacetate + L-Arogenate <=> L-Aspartate + Prephenate (R01731, EC 2.6.1.57). Catalysed by aromatic-amino-acid transaminase: PSAKL28_15060, PSAKL28_27750.
3) L-Arogenate => L-Tyrosine. L-Arogenate + NAD+ <=> L-Tyrosine + CO2 + NADH + H+ (R00732, EC 1.3.1.43). Catalysed by cyclohexadieny/prephenate dehydrogenase / 3-phosphoshikimate 1-carboxyvinyltransferase: PSAKL28_13800.

## Reaction sequence 13
1) Oxaloacetate + Acetyl-CoA => Citrate. Citrate + CoA <=> Acetyl-CoA + H2O + Oxaloacetate (R00351, EC 2.3.3.1, 2.3.3.5). Catalysed by citrate synthase: PSAKL28_36150; 2-methylcitrate synthase: PSAKL28_17840.
2) Citrate => Isocitrate. Citrate <=> cis-Aconitate + H2O (R01325, EC 4.2.1.3). Catalysed by aconitate hydratase: PSAKL28_16110; aconitate hydratase 2 / 2-methylisocitrate dehydratase: PSAKL28_17880, PSAKL28_25850. Then: Isocitrate <=> cis-Aconitate + H2O (R01900, EC 4.2.1.3). Catalysed by aconitate hydratase: PSAKL28_16110; aconitate hydratase 2 / 2-methylisocitrate dehydratase: PSAKL28_17880, PSAKL28_25850. Alternatively: Citrate <=> Isocitrate (R01324, EC 4.2.1.3). Catalysed by aconitate hydratase: PSAKL28_16110; aconitate hydratase 2 / 2-methylisocitrate dehydratase: PSAKL28_17880, PSAKL28_25850.
3) Isocitrate => 2-Oxoglutarate. Isocitrate + NADP+ <=> Oxalosuccinate + NADPH + H+ (R01899, EC 1.1.1.42). Catalysed by isocitrate dehydrogenase: PSAKL28_34340, PSAKL28_34350. Then: Oxalosuccinate <=> 2-Oxoglutarate + CO2 (R00268, EC 1.1.1.42). Catalysed by isocitrate dehydrogenase: PSAKL28_34340, PSAKL28_34350. Alternatively: Isocitrate + NADP+ <=> 2-Oxoglutarate + CO2 + NADPH + H+ (R00267, EC 1.1.1.42). Catalysed by isocitrate dehydrogenase: PSAKL28_34340, PSAKL28_34350.

## Reaction sequence 14
1) L-Glutamate => L-Glutamyl 5-phosphate. ATP + L-Glutamate <=> ADP + L-Glutamyl 5-phosphate (R00239, EC 2.7.2.11). Catalysed by glutamate 5-kinase: PSAKL28_46020.
2) L-Glutamyl 5-phosphate => L-Glutamate 5-semialdehyde. L-Glutamate 5-semialdehyde + Orthophosphate + NADP+ <=> L-Glutamyl 5-phosphate + NADPH + H+ (R03313, EC 1.2.1.41). Catalysed by glutamate-5-semialdehyde dehydrogenase: PSAKL28_06390.
3) L-Glutamate 5-semialdehyde => (S)-1-Pyrroline-5-carboxylate. L-Glutamate 5-semialdehyde <=> (S)-1-Pyrroline-5-carboxylate + H2O (R03314). Non-enzymatic.
4) (S)-1-Pyrroline-5-carboxylate => L-Proline. L-Proline + NADP+ <=> (S)-1-Pyrroline-5-carboxylate + NADPH + H+ (R01251, EC 1.5.1.2). Catalysed by pyrroline-5-carboxylate reductase: PSAKL28_49870.

## Reaction sequence 15
1) Carbamoyl phosphate + L-Ornithine => L-Citrulline. Carbamoyl phosphate + L-Ornithine <=> Orthophosphate + L-Citrulline (R01398, EC 2.1.3.3). Catalysed by ornithine carbamoyltransferase: PSAKL28_11390, PSAKL28_42490.
2) L-Citrulline + L-Aspartate => N-(L-Arginino)succinate. ATP + L-Citrulline + L-Aspartate <=> AMP + Diphosphate + N-(L-Arginino)succinate (R01954, EC 6.3.4.5). Catalysed by argininosuccinate synthase: PSAKL28_11480.
3) N-(L-Arginino)succinate => L-Arginine + Fumarate. N-(L-Arginino)succinate <=> Fumarate + L-Arginine (R01086, EC 4.3.2.1). Catalysed by argininosuccinate lyase: PSAKL28_50910.

## Reaction sequence 16
1) L-Serine => O-Acetyl-L-serine. L-Serine + Acetyl-CoA <=> O-Acetyl-L-serine + CoA (R00586, EC 2.3.1.30). Catalysed by serine O-acetyltransferase: PSAKL28_02470, PSAKL28_23680, PSAKL28_43670.
2) O-Acetyl-L-serine + Hydrogen sulfide => L-Cysteine. O-Acetyl-L-serine + Hydrogen sulfide <=> L-Cysteine + Acetate (R00897, EC 2.5.1.47). Catalysed by cysteine synthase: PSAKL28_12040, PSAKL28_39640.

## Reaction sequence 17
1) L-Serine + L-Homocysteine => L-Cystathionine. L-Serine + L-Homocysteine <=> L-Cystathionine + H2O (R01290, EC 4.2.1.22). Catalysed by cystathionine beta-synthase: PSAKL28_29210.
2) L-Cystathionine => L-Cysteine. L-Cystathionine + H2O <=> L-Cysteine + Ammonia + 2-Oxobutanoate (R01001, EC 4.4.1.1). Catalysed by cystathionine gamma-lyase: PSAKL28_29200.

## Reaction sequence 18 (genes listed for only part of it)
1) L-Aspartate => 4-Phospho-L-aspartate. Reaction R00480 (PSAKL28_38130), as in step 1 of reaction sequence 2.
2) 4-Phospho-L-aspartate => L-Aspartate 4-semialdehyde. Reaction R02291 (PSAKL28_15220), as in step 2 of reaction sequence 2.
3) L-Aspartate 4-semialdehyde => L-Homoserine. Reaction R01773 (PSAKL28_41740), as in step 3 of reaction sequence 8. Alternatively: Reaction R01775 (PSAKL28_41740), as in step 3 of reaction sequence 8.
4) L-Homoserine => O-Succinyl-L-homoserine. Succinyl-CoA + L-Homoserine <=> CoA + O-Succinyl-L-homoserine (R01777, EC 2.3.1.46). Catalysed by homoserine O-acetyltransferase/O-succinyltransferase: PSAKL28_49890.
5) O-Succinyl-L-homoserine => L-Cystathionine. Reaction R03260. No gene is listed for this step.
6) From the product of step 3: L-Homoserine => O-Phospho-L-homoserine. Reaction R01771 (PSAKL28_17770, PSAKL28_01040), as in step 4 of reaction sequence 8.
7) O-Phospho-L-homoserine => L-Cystathionine. Reaction R13363. No gene is listed for this step.
8) L-Cystathionine => L-Homocysteine. Reaction R01286. No gene is listed for this step.
9) L-Homocysteine => L-Methionine. 5-Methyltetrahydrofolate + L-Homocysteine <=> Tetrahydrofolate + L-Methionine (R00946, EC 2.1.1.13). Catalysed by 5-methyltetrahydrofolate--homocysteine methyltransferase: PSAKL28_28140. Alternatively: 5-Methyltetrahydropteroyltri-L-glutamate + L-Homocysteine <=> Tetrahydropteroyltri-L-glutamate + L-Methionine (R04405, EC 2.1.1.14). Catalysed by 5-methyltetrahydropteroyltriglutamate--homocysteine methyltransferase: PSAKL28_11220.

## Reaction sequence 19
1) Chorismate => Prephenate. Reaction R01715 (PSAKL28_13790), as in step 1 of reaction sequence 11.
2) Prephenate => 3-(4-Hydroxyphenyl)pyruvate. Prephenate + NAD+ <=> 3-(4-Hydroxyphenyl)pyruvate + CO2 + NADH + H+ (R01728, EC 1.3.1.12). Catalysed by cyclohexadieny/prephenate dehydrogenase / 3-phosphoshikimate 1-carboxyvinyltransferase: PSAKL28_13800.
3) 3-(4-Hydroxyphenyl)pyruvate => L-Tyrosine. L-Tyrosine + 2-Oxoglutarate <=> 3-(4-Hydroxyphenyl)pyruvate + L-Glutamate (R00734, EC 2.6.1.1, 2.6.1.57, 2.6.1.9). Catalysed by aspartate aminotransferase: PSAKL28_38330; histidinol-phosphate aminotransferase: PSAKL28_42730; aromatic-amino-acid transaminase: PSAKL28_15060, PSAKL28_27750.

## Reaction sequence 20 (genes listed for only part of it)
1) Pyruvate => (R)-2-Methylmalate. Reaction R07399. No gene is listed for this step.
2) (R)-2-Methylmalate => 2-Methylmaleate. (R)-2-Methylmalate <=> 2-Methylmaleate + H2O (R03896, EC 4.2.1.35). Catalysed by 3-isopropylmalate/(R)-2-methylmalate dehydratase large subunit: PSAKL28_15190; 3-isopropylmalate/(R)-2-methylmalate dehydratase small subunit: PSAKL28_15200.
3) 2-Methylmaleate => D-erythro-3-Methylmalate. 2-Methylmaleate + H2O <=> D-erythro-3-Methylmalate (R03898, EC 4.2.1.35). Catalysed by 3-isopropylmalate/(R)-2-methylmalate dehydratase large subunit: PSAKL28_15190; 3-isopropylmalate/(R)-2-methylmalate dehydratase small subunit: PSAKL28_15200.
4) D-erythro-3-Methylmalate => 2-Oxobutanoate. 2-Oxobutanoate + CO2 + NADH + H+ <=> D-erythro-3-Methylmalate + NAD+ (R00994, EC 1.1.1.85). Catalysed by 3-isopropylmalate dehydrogenase: PSAKL28_15210.

## Further reactions
N-Acetyl-L-citrulline => L-Citrulline. N-Acetyl-L-citrulline + H2O <=> Acetate + L-Citrulline (R09107, EC 3.5.1.16). Catalysed by acetylornithine deacetylase: PSAKL28_26520, PSAKL28_50390.
L-Threonine => 2-Oxobutanoate. L-Threonine <=> 2-Oxobutanoate + Ammonia (R00996, EC 4.3.1.19). Catalysed by threonine dehydratase: PSAKL28_02120, PSAKL28_23290, PSAKL28_28500, PSAKL28_39060; L-serine/L-threonine ammonia-lyase: PSAKL28_26450.
L-Methionine => S-Adenosyl-L-methionine. Orthophosphate + Diphosphate + S-Adenosyl-L-methionine <=> ATP + L-Methionine + H2O (R00177, EC 2.5.1.6). Catalysed by S-adenosylmethionine synthetase: PSAKL28_48600.
D-Fructose 1,6-bisphosphate <=> D-Glyceraldehyde 3-phosphate. D-Fructose 1,6-bisphosphate <=> Glycerone phosphate + D-Glyceraldehyde 3-phosphate (R01068, EC 4.1.2.13). Catalysed by fructose-bisphosphate aldolase, class II: PSAKL28_48530.
L-Arogenate => L-Phenylalanine. L-Arogenate <=> L-Phenylalanine + H2O + CO2 (R00691, EC 4.2.1.51). Catalysed by chorismate mutase / prephenate dehydratase: PSAKL28_13790.
D-Ribose 5-phosphate => 5-Phospho-alpha-D-ribose 1-diphosphate. ATP + D-Ribose 5-phosphate <=> AMP + 5-Phospho-alpha-D-ribose 1-diphosphate (R01049, EC 2.7.6.1). Catalysed by ribose-phosphate pyrophosphokinase: PSAKL28_25040, PSAKL28_45830.
L-Aspartate 4-semialdehyde => L-2,4-Diaminobutanoate. L-Glutamate + L-Aspartate 4-semialdehyde <=> 2-Oxoglutarate + L-2,4-Diaminobutanoate (R06977, EC 2.6.1.76). Catalysed by diaminobutyrate-2-oxoglutarate transaminase: PSAKL28_36340.
Pyruvate => Oxaloacetate. ATP + Pyruvate + HCO3- <=> ADP + Orthophosphate + Oxaloacetate (R00344, EC 6.4.1.1). Catalysed by pyruvate carboxylase subunit A: PSAKL28_52120; pyruvate carboxylase subunit B: PSAKL28_52110.
3-Methyl-2-oxobutanoic acid => alpha-Isopropylmalate. alpha-Isopropylmalate + CoA <=> Acetyl-CoA + 3-Methyl-2-oxobutanoic acid + H2O (R01213, EC 2.3.3.13). Catalysed by 2-isopropylmalate synthase: PSAKL28_42220.
alpha-Isopropylmalate => (2R,3S)-3-Isopropylmalate. (2R,3S)-3-Isopropylmalate <=> alpha-Isopropylmalate (R10170, EC 4.2.1.33). Catalysed by 3-isopropylmalate/(R)-2-methylmalate dehydratase large subunit: PSAKL28_15190; 3-isopropylmalate/(R)-2-methylmalate dehydratase small subunit: PSAKL28_15200.
(2R,3S)-3-Isopropylmalate => 4-Methyl-2-oxopentanoate. (2R,3S)-3-Isopropylmalate + NAD+ <=> 4-Methyl-2-oxopentanoate + CO2 + NADH + H+ (R10052, EC 1.1.1.85). Catalysed by 3-isopropylmalate dehydrogenase: PSAKL28_15210.
L-Aspartate <=> Oxaloacetate. L-Aspartate + 2-Oxoglutarate <=> Oxaloacetate + L-Glutamate (R00355, EC 2.6.1.1). Catalysed by aspartate aminotransferase: PSAKL28_38330.
L-Glutamate => L-Glutamine. ATP + L-Glutamate + Ammonia <=> ADP + Orthophosphate + L-Glutamine (R00253, EC 6.3.1.2). Catalysed by glutamine synthetase: PSAKL28_33720, PSAKL28_37940, PSAKL28_38930, PSAKL28_40230, PSAKL28_49380, PSAKL28_50360, PSAKL28_50370, PSAKL28_51620.
L-Glutamine => L-Glutamate. 2 L-Glutamate + NADP+ <=> L-Glutamine + 2-Oxoglutarate + NADPH + H+ (R00114, EC 1.4.1.13). Catalysed by glutamate synthase (NADPH) large chain: PSAKL28_49660; glutamate synthase (NADPH) small chain: PSAKL28_49650.
L-Threonine <=> Glycine. L-Threonine <=> Glycine + Acetaldehyde (R00751, EC 4.1.2.48). Catalysed by threonine aldolase: PSAKL28_03510.
Glycine <=> L-Serine. 5,10-Methylenetetrahydrofolate + Glycine + H2O <=> Tetrahydrofolate + L-Serine (R00945, EC 2.1.2.1). Catalysed by glycine hydroxymethyltransferase: PSAKL28_03520, PSAKL28_27260, PSAKL28_29000, PSAKL28_46210.
L-Serine => Pyruvate. L-Serine <=> Pyruvate + Ammonia (R00220, EC 4.3.1.17, 4.3.1.19). Catalysed by L-serine dehydratase: PSAKL28_03290, PSAKL28_23760, PSAKL28_28990, PSAKL28_42560; threonine dehydratase: PSAKL28_02120, PSAKL28_23290, PSAKL28_28500, PSAKL28_39060; L-serine/L-threonine ammonia-lyase: PSAKL28_26450.
L-Ornithine => L-Proline. L-Ornithine <=> L-Proline + Ammonia (R00671, EC 4.3.1.12). Catalysed by ornithine cyclodeaminase: PSAKL28_35790.
2-Oxoglutarate <=> L-Glutamate. L-Alanine + 2-Oxoglutarate <=> Pyruvate + L-Glutamate (R00258, EC 2.6.1.2). Catalysed by alanine-synthesizing transaminase: PSAKL28_14600.
(S)-1-Pyrroline-5-carboxylate => L-Proline. L-Proline + NAD+ <=> (S)-1-Pyrroline-5-carboxylate + NADH + H+ (R01248, EC 1.5.1.2). Catalysed by pyrroline-5-carboxylate reductase: PSAKL28_49870.
O-Phospho-L-serine => L-Cysteine. O-Phospho-L-serine + Hydrogen sulfide <=> L-Cysteine + Orthophosphate (R07274, EC 2.5.1.47). Catalysed by cysteine synthase: PSAKL28_12040, PSAKL28_39640.
L-Phenylalanine => L-Tyrosine. Tetrahydrobiopterin + L-Phenylalanine + Oxygen <=> Dihydrobiopterin + L-Tyrosine + H2O (R01795, EC 1.14.16.1). Catalysed by phenylalanine-4-hydroxylase: PSAKL28_38310.
O-Acetyl-L-serine => S-Sulfo-L-cysteine. O-Acetyl-L-serine + Thiosulfate <=> S-Sulfo-L-cysteine + Acetate (R03132, EC 2.5.1.144). Catalysed by S-sulfo-L-cysteine synthase (O-acetyl-L-serine-dependent): PSAKL28_12720.
L-Histidinol => L-Histidine. L-Histidinol + 2 NAD+ + H2O <=> L-Histidine + 2 NADH + 2 H+ (R01158, EC 1.1.1.23). Catalysed by histidinol dehydrogenase: PSAKL28_42740.
L-Leucine <=> 4-Methyl-2-oxopentanoate. L-Leucine + 2-Oxoglutarate <=> 4-Methyl-2-oxopentanoate + L-Glutamate (R01090, EC 2.6.1.42). Catalysed by branched-chain amino acid aminotransferase: PSAKL28_18060.

This pathway is Biosynthesis of amino acids - Pseudomonas alkylphenolica.
KEGG pathway palk01230
Class: Pathway map

This map presents a modular architecture of the biosynthesis pathways of twenty amino acids, which may be viewed as consisting of the core part and its extensions. The core part is the KEGG module for conversion of three-carbon compounds from glyceraldehyde-3P to pyruvate, together with the pathways around serine and glycine. This KEGG module is the most conserved one in the KEGG MODULE database and is found in almost all the completely sequenced genomes. The extensions are the pathways containing the reaction modules RM001, RM033, RM032, and RM002 for biosynthesis of branched-chain amino acids (left) and basic amino acids (bottom), and the pathways for biosynthesis of histidine and aromatic amino acids (top right). It is interesting to note that the so-called essential amino acids that cannot be synthesized in human and other organisms generally appear in these extensions. Furthermore, the bottom extension of basic amino acids appears to be most divergent containing multiple pathways for lysine biosynthesis and multiple gene sets for arginine biosynthesis.

## Modules complete in this genome
Valine/isoleucine biosynthesis, pyruvate => valine / 2-oxobutanoate => isoleucine (M00019)
Serine biosynthesis, glycerate-3P => serine (M00020)
Cysteine biosynthesis, serine => cysteine (M00021)
Shikimate pathway, phosphoenolpyruvate + erythrose-4P => chorismate (M00022)
Tryptophan biosynthesis, chorismate => tryptophan (M00023)
Phenylalanine biosynthesis, chorismate => phenylpyruvate => phenylalanine (M00024)
Histidine biosynthesis, PRPP => histidine (M00026)
Ornithine biosynthesis, glutamate => ornithine (M00028)
Tyrosine biosynthesis, chorismate => arogenate => tyrosine (M00040)
Cysteine biosynthesis, homocysteine + serine => cysteine (M00338)
Citrate cycle, first carbon oxidation, oxaloacetate => 2-oxoglutarate (M00010)
Glycolysis, core module involving three-carbon compounds (M00002)
PRPP biosynthesis, ribose-5P => PRPP (M00005)
Pentose phosphate pathway, non-oxidative phase, fructose-6P => ribose-5P (M00007)
Proline biosynthesis, glutamate => proline (M00015)
Lysine biosynthesis, succinyl-DAP pathway, aspartate => lysine (M00016)
Threonine biosynthesis, aspartate => homoserine => threonine (M00018)
Isoleucine biosynthesis, threonine => 2-oxobutanoate => isoleucine (M00570)
Leucine biosynthesis, 2-oxoisovalerate => 2-oxoisocaproate (M00432)
Arginine biosynthesis, ornithine => arginine (M00844)
